Pathway: Sulfur cycle - Aspergillus chevalieri
KEGG pathway ache01320
Organism: Aspergillus chevalieri (Eukaryotes > Fungi > Ascomycetes > Eurotiomycetes)
Projected from a reference pathway through KEGG orthologs, so not all of it need apply to this organism.
Only part of this genome's gene assignments is listed here.
Class: Pathway map

Assimilatory sulfate reduction, sulfate => H2S (module M00176, partly present):
1) Sulfate => Adenylyl sulfate. ATP + Sulfate <=> Diphosphate + Adenylyl sulfate (R00529, EC 2.7.7.4). Catalysed by sulfate adenylyltransferase: MET3 (ACHE_70423A).
2) Adenylyl sulfate => 3'-Phosphoadenylyl sulfate. ATP + Adenylyl sulfate <=> ADP + 3'-Phosphoadenylyl sulfate (R00509, EC 2.7.1.25). Catalysed by adenylylsulfate kinase: MET14 (ACHE_30139S).
3) 3'-Phosphoadenylyl sulfate => Sulfite. Thioredoxin + 3'-Phosphoadenylyl sulfate <=> Thioredoxin disulfide + Sulfite + Adenosine 3',5'-bisphosphate (R02021, EC 1.8.4.8). Catalysed by phosphoadenosine phosphosulfate reductase: ACHE_70424A.
4) Sulfite => Hydrogen sulfide. Hydrogen sulfide + 3 NADP+ + 3 H2O <=> Sulfite + 3 NADPH + 3 H+ (R00858, EC 1.8.1.2). Catalysed by sulfite reductase (NADPH) hemoprotein beta-component: ACHE_51241S.

Further reactions:
  Hydrogen sulfide => L-Cysteine. O-Acetyl-L-serine + Hydrogen sulfide <=> L-Cysteine + Acetate (R00897, EC 2.5.1.47). Catalysed by cysteine synthase: ACHE_51037S, ACHE_60595S; O-acetylhomoserine/O-acetylserine sulfhydrylase: ACHE_60761A.
